Cardiolipin Biosynthesis CL(15:1(11Z)/15:1(11Z)/18:1(11Z)/24:0) (PW011889)

Organism: Saccharomyces cerevisiae S288C
Source: YMDB

Proteins:
Probable 1-acyl-sn-glycerol-3-phosphate acyltransferase (SLC1, YDL052C, P33333); Glycerol-3-phosphate O-acyltransferase 1 (GPT1, YBL011W, P32784); Glycerol-3-phosphate O-acyltransferase 2 (GPT2, YKR067W, P36148); Lysophospholipid acyltransferase (ALE1, YOR175C, Q08548); CDP-diacylglycerol--glycerol-3-phosphate 3-phosphatidyltransferase (PGS1, YCL004W, P25578); Phosphatidate cytidylyltransferase (CDS1, YBR029C, P38221); Cardiolipin synthase (CRD1, YDL142C, Q07560); Lipase 5 (TGL5, YOR081C, Q12043); Lipase 4 (TGL4, YKR089C, P36165); Phosphatidylglycerophosphatase GEP4, mitochondrial (GEP4, YHR100C, P38812); Taz1p (N1NWI7); Cld1p (N1P9W4); Mitochondrial distribution and morphology protein 35 (MDM35, YKL053C-A, O60200); Mitochondrial distribution and morphology protein 10 (MDM10, YAL010C, P18409); Maintenance of mitochondrial morphology protein 1 (MMM1, YLL006W, P41800); Mitochondrial distribution and morphology protein 34 (MDM34, YGL219C, P53083); Phosphatidate cytidylyltransferase, mitochondrial (TAM41, YGR046W, P53230); Protein UPS1, mitochondrial (UPS1, YLR193C, Q05776); Lysophosphatidic acid:oleoyl-CoA acyltransferase 1 (LOA1, YPR139C, Q06508); Mitochondrial distribution and morphology protein 12 (MDM12, YOL009C, Q92328)

Metabolites:
Coenzyme A; Glycerol 3-phosphate; Pyrophosphate; LPA(16:0/0:0); Cytidine triphosphate; Palmityl-CoA; Dihydroxyacetone phosphate; Cytidine monophosphate; NADPH; NADP; hexadec-2-enoyl-CoA; palmitoyl-CoA; hydron; water; phosphate; PA(16:0/16:1(9Z)); CL(15:1(11Z)/15:1(11Z)/18:1(11Z)/24:0); 1-MLCL(0:0/16:0/16:0/16:0); 2-MLCL(16:0/16:0/16:0/0:0); CDP-DG(15:1(11Z)/15:1(11Z)); CDP-DG(18:1(11Z)/24:0); PA(15:1(11Z)/15:1(11Z)); PGP(15:1(11Z)/15:1(11Z)); PG(15:1(11Z)/15:1(11Z)); Glycerone phosphate

Reactions of these enzymes among the pathway's metabolites:
1. PA(15:1(11Z)/15:1(11Z)) + Hydrogen Ion + Cytidine triphosphate => Pyrophosphate + CDP-DG(15:1(11Z)/15:1(11Z)); enzyme: Phosphatidate cytidylyltransferase (CDS1), Phosphatidate cytidylyltransferase, mitochondrial (TAM41)
2. CDP-DG(15:1(11Z)/15:1(11Z)) + Glycerol 3-phosphate => PGP(15:1(11Z)/15:1(11Z)) + Hydrogen Ion + Cytidine monophosphate; enzyme: CDP-diacylglycerol--glycerol-3-phosphate 3-phosphatidyltransferase (PGS1)
3. PGP(15:1(11Z)/15:1(11Z)) + Water => Phosphate + PG(15:1(11Z)/15:1(11Z)); enzyme: Phosphatidylglycerophosphatase GEP4, mitochondrial (GEP4)
4. PG(15:1(11Z)/15:1(11Z)) + CDP-DG(18:1(11Z)/24:0) => Cytidine monophosphate + Hydrogen Ion + CL(15:1(11Z)/15:1(11Z)/18:1(11Z)/24:0); enzyme: Cardiolipin synthase (CRD1)
5. CL(15:1(11Z)/15:1(11Z)/18:1(11Z)/24:0) => 1-MLCL(0:0/16:0/16:0/16:0); enzyme: Cld1p (N1P9W4)
6. 2-MLCL(16:0/16:0/16:0/0:0) => CL(15:1(11Z)/15:1(11Z)/18:1(11Z)/24:0); enzyme: Taz1p (N1NWI7)